Porphyrin and chlorophyll metabolism in Butyrivibrio fibrisolvens
Subsystem of 831.0 (lanl/friendlyNets), a genome-scale metabolic model of Butyrivibrio fibrisolvens. It holds 28 reactions and 14 genes.
The model file names no subsystems; reactions are grouped by the subsystem or pathway that their identifiers have in BiGG, VMH, KEGG or MetaCyc, so a group may be only a fragment of its pathway.

reaction | equation | compartment | EC | gene rule | PMID
rxn04385_c0: L-threonine-O-3-phosphate carboxy-lyase | L-Threonine phosphate + H+ → CO2 + (R)-1-Aminopropan-2-yl phosphate | cytosol | 4.1.1.81 | WP_110074035.1 | -
rxn04384_c0: adenosylcobyric acid:(R)-1-aminopropan-2-yl phosphate ligase | (R)-1-Aminopropan-2-yl phosphate + Adenosylcobyric acid + ATP → Adenosyl cobinamide phosphate + ADP + Phosphate + H+ | cytosol | 6.3.1.10 | WP_110074036.1 | -
rxn03537_c0: Adenosyl cobinamide phosphate guanyltransferase | GTP + Adenosyl cobinamide phosphate → Adenosylcobinamide-GDP + PPi + H+ | cytosol | 2.7.7.62 | WP_110074038.1 | -
rxn03538_c0: Adenosylcobalamin 5'-phosphate synthase | alpha-Ribazole + Adenosylcobinamide-GDP ⇌ Calomide + H+ + GMP | cytosol | 2.7.8.26 | WP_110072769.1 | -
rxn03540_c0: adenosylcobyric acid synthase (glutamine-hydrolysing) | Adenosyl cobyrinate diamide + 4 H2O + 4 ATP + 4 L-Glutamine → 4 ADP + 4 Phosphate + 4 L-Glutamate + 4 H+ + Adenosylcobyric acid | cytosol | 6.3.5.10 | WP_110072728.1 | -
rxn06937_c0: L-Glutamate:tRNA(Glu) ligase (AMP-forming) | tRNA-Glu + ATP + L-Glutamate → L-Glutamyl-tRNA-Glu + PPi + AMP + H+ | cytosol | 6.1.1.17, 6.1.1.24 | WP_027205755.1 or WP_027205755.1 | -
rxn05054_c0: adenosylcobyric acid:(R)-1-aminopropan-2-ol ligase (ADP-forming) | 1-Aminopropan-2-ol + ATP + Adenosylcobyric acid → Adenosyl cobinamide + ADP + Phosphate + H+ | cytosol | 6.3.1.10 | WP_110074036.1 | -
rxn03536_c0: Adenosyl cobinamide kinase | ATP + Adenosyl cobinamide → ADP + H+ + Adenosyl cobinamide phosphate | cytosol | 2.7.1.156 | - | -
rxn02897_c0: Nicotinate-nucleotide:dimethylbenzimidazole phospho-D-ribosyltransferase | Dimethylbenzimidazole + Nicotinate ribonucleotide ⇌ alpha-Ribazole 5'-phosphate + H+ + Niacin | cytosol | 2.4.2.21 | WP_110074039.1 | -
rxn03150_c0: alpha-ribazole 5-phosphate phosphatase | H2O + alpha-Ribazole 5'-phosphate → Phosphate + alpha-Ribazole | cytosol | 3.1.3.73 | - | -
rxn04047_c0: precorrin-3B C17-methyltransferase | Cobalt-precorrin 3 + S-Adenosyl-L-methionine ⇌ S-Adenosyl-homocysteine + Cobalt-precorrin 4 | cytosol | 2.1.1.131 | WP_110072734.1 | -
rxn04048_c0: cobalt-precorrin-4 methyltransferase | S-Adenosyl-L-methionine + Cobalt-precorrin 4 ⇌ S-Adenosyl-homocysteine + Cobalt-precorrin 5 + H+ | cytosol | 2.1.1.133 | WP_110072731.1 | -
rxn07587_c0: S-adenosyl-L-methionine:cobalt-precorrin-5B (C1)-methyltransferase | S-Adenosyl-L-methionine + Cobalt-precorrin 5B ⇌ Cobalt-precorrin 6 + S-Adenosyl-homocysteine + H+ | cytosol | 2.1.1.195 | WP_110072730.1 | -
rxn07588_c0: rxn07588 | Cobalt-precorrin 6B + S-Adenosyl-L-methionine ⇌ S-Adenosyl-homocysteine + H+ + Cobalt-precorrin 7 | cytosol | 2.1.1.-, 2.1.1.132 | WP_110072735.1 | -
rxn39860_c0: S-adenosyl-L-methionine:cobalt-precorrin-7 C5-methyltransferase | S-Adenosyl-L-methionine + Cobalt-precorrin 7 ⇌ S-Adenosyl-homocysteine + H+ + Cobalt-precorrin 8 | cytosol | 2.1.1.289 | WP_110072735.1 | -
rxn04052_c0: precorrin-8X methylmutase | Cobalt-precorrin 8 + 2 H+ ⇌ Cobyrinate | cytosol | 5.4.1.2, 5.4.99.60 | WP_110072729.1 | -
rxn06979_c0: cobyrinate:L-glutamine amido-ligase (ADP-forming) | 2 H2O + 2 ATP + 2 L-Glutamine + Cobyrinate → Cob(II)yrinate diamide + 2 ADP + 2 Phosphate + 2 L-Glutamate + 2 H+ | cytosol | 6.3.5.11 | WP_110072736.1 | -
rxn07589_c0: S-adenosyl-L-methionine:precorrin-7 C15-methyltransferase (C-12-decarboxylating) | Cobalt-precorrin 7 + S-Adenosyl-L-methionine → CO2 + S-Adenosyl-homocysteine + Cobalt-precorrin 8 | cytosol | 2.1.1.196 | WP_110072735.1 | -
rxn04050_c0: precorrin-6A reductase | NADPH + H+ + Cobalt-precorrin 6 ⇌ NADP + Cobalt-precorrin 6B | cytosol | 1.3.1.54 | WP_110072735.1 | -
rxn07586_c0: cobalt-precorrin 5A acylhydrolase | H2O + Cobalt-precorrin 5 ⇌ Cobalt-precorrin 5B + Acetaldehyde | cytosol | 3.7.1.12 | WP_110072733.1 | -
rxn00029_c0: 5-aminolevulinate hydro-lyase (adding 5-aminolevulinate and cyclizing; porphobilinogen-forming) | 2 5-Aminolevulinate → 2 H2O + H+ + Porphobilinogen | cytosol | 4.2.1.24 | - | -
rxn00060_c0: porphobilinogen:(4-[2-carboxyethyl]-3-[carboxymethyl]pyrrol-2-yl)methyltransferase (hydrolysing) | 4 Porphobilinogen + H2O → Hydroxymethylbilane + 4 NH3 | cytosol | 2.5.1.61, 4.3.1.8 | - | -
rxn02264_c0: Hydroxymethylbilane hydro-lyase(cyclizing) | Hydroxymethylbilane → UroporphyrinogenIII + H2O | cytosol | 4.2.1.75 | - | -
rxn02287_c0: S-Adenosyl-L-methionine:uroporphyrin-III C-methyltransferase | 2 S-Adenosyl-L-methionine + UroporphyrinogenIII → 2 S-Adenosyl-homocysteine + H+ + Precorrin 2 | cytosol | 2.1.1.107 | - | -
rxn02774_c0: S-Adenosyl-L-methionine:uroporphyrin-III C-methyltransferase | Precorrin 2 + NAD → Sirohydrochlorin + NADH + 2 H+ | cytosol | 1.3.1.76 | - | -
rxn02056_c0: S-Adenosyl-L-methionine:uroporphyrin-III C-methyltransferase | Sirohydrochlorin + Fe2+ → 2 H+ + Siroheme | cytosol | 4.99.1.4 | - | -
rxn05029_c0: ATP:cobinamide Cobeta-adenosyltransferase | ATP + H+ + Cobinamide → Triphosphate + Adenosyl cobinamide | cytosol | 2.5.1.17 | - | -
rxn15939_c0: 7(1)-hydroxychlorophyll-a:NAD+ oxidoreductase | NAD + 7(1)-Hydroxychlorophyll a → NADH + H+ + Chlorophyll b | cytosol | 1.1.1.294 | - | -